Carbon fixation pathways in prokaryotes in Lactococcus lactis subsp. cremoris (strain MG1363)
Subsystem of Path2Models BMID000000141511, a genome-scale metabolic model of Lactococcus lactis subsp. cremoris (strain MG1363). It holds 18 reactions and 26 genes.
The model assigns no subsystems; reactions are grouped by the KEGG pathway of their KEGG reaction, so a group may be only a fragment of its pathway. Arrows are two-way because the pipeline did not curate directions.

- H2O + cis-aconitate(3-) <-> isocitrate(3-) in the intracellular. isocitrate hydro-lyase (cis-aconitate-forming) (EC 4.2.1.3), encoded by llmg_0636.
- CO(2) + 2-oxoglutarate + NADPH <-> NADP(+) + isocitrate(3-) in the intracellular. Isocitrate:NADP+ oxidoreductase (decarboxylating) (EC 1.1.1.42), encoded by llmg_0637.
- (6R)-5,10-methylenetetrahydrofolate + NADP(+) <-> (6R)-5,10-methenyltetrahydrofolate + NADPH in the intracellular. 5,10-methylenetetrahydrofolate:NADP+ oxidoreductase (EC 1.5.1.5), encoded by llmg_1693.
- H2O + (6R)-5,10-methenyltetrahydrofolate <-> H(+) + 10-formyltetrahydrofolate(2-) in the intracellular. 5,10-Methenyltetrahydrofolate 5-hydrolase (decyclizing) (EC 3.5.4.9, 6.3.4.3), encoded by llmg_1693.
- ATP + formate + (6S)-5,6,7,8-tetrahydrofolate <-> 10-formyltetrahydrofolate(2-) + ADP + phosphate in the intracellular. Formate:tetrahydrofolate ligase (ADP-forming) (EC 3.5.4.9, 6.3.4.3), encoded by llmg_1595 or llmg_0988 or llmg_0994.
- H2O + cis-aconitate(3-) <-> citrate in the intracellular. citrate hydro-lyase (cis-aconitate-forming) (EC 4.2.1.3, 4.2.1.4), encoded by llmg_0636.
- CoA + citrate + ATP <-> acetyl-CoA(4-) + oxaloacetate + ADP + phosphate in the intracellular. acetyl-CoA:oxaloacetate C-acetyltransferase [(pro-S)-carboxymethyl-forming, ADP-phosphorylating] (EC 2.3.3.8, 4.1.3.6), encoded by llmg_0635.
- diphosphate(3-) + AMP + acetyl-CoA(4-) <-> CoA + acetate + ATP in the intracellular. Acetate:CoA ligase (AMP-forming) (EC 6.2.1.1), encoded by llmg_0627.
- acetyl phosphate(2-) + ADP <-> acetate + ATP in the intracellular. ATP:acetate phosphotransferase (EC 2.7.2.1, 2.7.2.15), encoded by llmg_2288 or llmg_2289.
- CoA + acetoacetyl-CoA(4-) <-> 2 acetyl-CoA(4-) in the intracellular. Acetyl-CoA:acetyl-CoA C-acetyltransferase (EC 2.3.1.16, 2.3.1.9), encoded by llmg_0930.
- CoA + acetyl phosphate(2-) <-> acetyl-CoA(4-) + phosphate in the intracellular. acetyl-CoA:phosphate acetyltransferase (EC 2.3.1.8), encoded by llmg_0763.
- H(+) + malonyl-CoA(5-) + ADP + phosphate <-> acetyl-CoA(4-) + ATP + bicarbonate in the intracellular. Acetyl-CoA:carbon-dioxide ligase (ADP-forming) (EC 6.4.1.2), encoded by llmg_1777 or llmg_1778 or llmg_1779 or llmg_1782.
- pyruvate + ATP + bicarbonate <-> H(+) + oxaloacetate + ADP + phosphate in the intracellular. Pyruvate:carbon-dioxide ligase (ADP-forming) (EC 6.4.1.1), encoded by llmg_0634.
- H(+) + CO(2) + reduced ferredoxin + acetyl-CoA(4-) <-> CoA + oxidized ferredoxin + pyruvate in the intracellular. pyruvate:ferredoxin 2-oxidoreductase (CoA-acetylating) (EC 1.2.7.-, 1.2.7.1), encoded by llmg_0071 or llmg_0072 or llmg_0073 or llmg_0074 or llmg_0629 or llmg_0447.
- 2 H(+) + CO(2) + 2 reduced ferredoxin + succinyl-CoA(5-) <-> CoA + 2 oxidized ferredoxin + 2-oxoglutarate in the intracellular. 2-oxoglutarate:ferredoxin oxidoreductase (decarboxylating) (EC 1.2.7.3), encoded by llmg_0071.
- H2O + pyruvate + ATP <-> 2 H(+) + AMP + phosphoenolpyruvate + phosphate in the intracellular. ATP:pyruvate,water phosphotransferase (EC 2.7.9.2), encoded by llmg_1119.
- H(+) + succinate(2-) + FAD <-> H(+) + FADH2 + fumarate(2-) in the intracellular. Succinate:(acceptor) oxidoreductase (EC 1.3.5.1, 1.3.99.1), encoded by llmg_1441.
- H(+) + NADH(2-) + (6R)-5,10-methylenetetrahydrofolate <-> 5-methyltetrahydrofolate(2-) + NAD(+) in the intracellular. 5-methyltetrahydrofolate:NAD+ oxidoreductase (EC 1.5.1.20), encoded by llmg_1226.

Genes: llmg_0627, llmg_0636, llmg_0634, llmg_0930, llmg_0763, llmg_2288, llmg_2289, llmg_0637, llmg_1777, llmg_1778, llmg_1779, llmg_1782, llmg_1441, llmg_1226, llmg_1693, llmg_1595, llmg_0988, llmg_0994, llmg_0071, llmg_0072, llmg_0073, llmg_0074, llmg_0629, llmg_0447, llmg_0635, llmg_1119